Terpenoid backbone biosynthesis in Corynebacterium kroppenstedtii DSM 44385
Subsystem of KBase model GCF_000023145.1, a genome-scale metabolic model of Corynebacterium kroppenstedtii DSM 44385. It holds 9 reactions and 6 genes.
The model file names no subsystems; reactions are grouped by the subsystem or pathway that their identifiers have in BiGG, VMH, KEGG or MetaCyc, so a group may be only a fragment of its pathway.

reaction | equation | compartment | EC | gene rule | PMID
(R)-Mevalonate:NADP+ oxidoreductase (CoA acylating) | 2 NADPH + 2 H+ + HMG-CoA → 2 NADP + CoA + Mevalonic acid | cytosol | 1.1.1.34 | - | -
ATP:(R)-mevalonate 5-phosphotransferase | ATP + Mevalonic acid ⇌ ADP + H+ + 5-phosphomevalonate | cytosol | 2.7.1.36 | mvk [CKROP_RS00145] | -
ATP:(R)-5-phosphomevalonate phosphotransferase | ATP + H+ + 5-phosphomevalonate ⇌ ADP + 5-diphosphomevalonate | cytosol | 2.7.4.2 | CKROP_RS00155 | -
ATP:(R)-5-diphosphomevalonate carboxy-lyase (adding ATP; isopentenyl-diphosphate-forming) | ATP + 5-diphosphomevalonate → ADP + Phosphate + CO2 + Isopentenyldiphosphate | cytosol | 4.1.1.33 | mvaD [CKROP_RS00150] | -
trans,trans-Farnesyl-diphosphate:isopentenyl-diphosphate farnesyltranstransferase | Isopentenyldiphosphate + Farnesyldiphosphate → PPi + H+ + Geranylgeranyl diphosphate | cytosol | 2.5.1.29 | CKROP_RS09265 or CKROP_RS03605 | -
Isopentenyl-diphosphate delta3-delta2-isomerase | Isopentenyldiphosphate ⇌ DMAPP | cytosol | 5.3.3.2 | CKROP_RS00160 | -
Dimethylallyl-diphosphate:isopentenyl-diphosphate | Isopentenyldiphosphate + DMAPP → PPi + H+ + Geranyldiphosphate | cytosol | 2.5.1.1 | CKROP_RS03605 | -
Geranyl-diphosphate:isopentenyl-diphosphate geranyltrans-transferase | Isopentenyldiphosphate + Geranyldiphosphate → PPi + H+ + Farnesyldiphosphate | cytosol | 2.5.1.10 | CKROP_RS09265 or CKROP_RS03605 | -
Undecaprenyl diphosphate synthase | 8 Isopentenyldiphosphate + Farnesyldiphosphate → 8 PPi + 8 H+ + Bactoprenyl diphosphate | cytosol | 2.5.1.31 | - | -